One subsystem of metaCyc (sthiele/pyasp), a genome-scale metabolic model of an organism or community that the file does not name: 3 reactions.
The model file names no subsystems; reactions are grouped by the subsystem or pathway that their identifiers have in BiGG, VMH, KEGG or MetaCyc, so a group may be only a fragment of its pathway.

1. DARABKIN-RXN
   D-ribulose: C5H10O5 + ATP: C10H13N5O13P3 ⇌ 2 H+: H + D-ribulose-1-phosphate: C5H9O8P + ADP: C10H12N5O10P2  (CCO-CYTOSOL)

2. DARABALDOL-RXN
   D-ribulose-1-phosphate: C5H9O8P ⇌ glycolaldehyde: C2H4O2 + dihydroxyacetone phosphate: C3H5O6P  (CCO-CYTOSOL)

3. glycolaldehyde:NAD+ oxidoreductase
   H2O: H2O + NAD+: C21H26N7O14P2 + glycolaldehyde: C2H4O2 ⇌ 2 H+: H + NADH: C21H27N7O14P2 + glycolate: C2H3O3  (CCO-CYTOSOL)

Subsystem: D-arabinose degradation I